One subsystem of SRR9205626.asm1 (Gibbons-Lab/2021_microbiome_course_data), a genome-scale metabolic model of an organism or community that the file does not name: 16 reactions and 20 genes.
The model file names no subsystems; reactions are grouped by the subsystem or pathway that their identifiers have in BiGG, VMH, KEGG or MetaCyc, so a group may be only a fragment of its pathway.

1. Oxoglutarate dehydrogenase (dihydrolipoamide S-succinyltransferase), EC 2.3.1.61
   CoA + S Succinyldihydrolipoamide → Dihydrolipoamide + Succinyl-CoA  (cytosol)
   Genes: k141_13_31

2. Succinyl-CoA synthetase (ADP-forming), EC 6.2.1.5
   ATP + CoA + Succinate ⇌ ADP + Phosphate + Succinyl-CoA  (cytosol)
   Genes: k141_74_94 or (k141_106_151 and k141_106_152)

3. FRD, EC 1.3.5.1
   FADH2 + Fumarate → FAD + Succinate  (cytosol)
   Genes: k141_74_99

4. Fumarate reductase
   Fumarate + Menaquinol 8 → Menaquinone 8 + Succinate  (cytosol)
   Genes: k141_74_99

5. Fumarate reductase, EC 1.3.99.1
   2-Demethylmenaquinol 8 + Fumarate → 2-Demethylmenaquinone 8 + Succinate  (cytosol)
   Genes: k141_74_99

6. Fumarase, EC 4.2.1.2
   Fumarate + H2O ⇌ L-Malate  (cytosol)
   Genes: k141_66_104 or k141_84_82

7. Malate dehydrogenase, EC 1.1.1.299, 1.1.1.37
   L-Malate + NAD+ ⇌ H+ + NADH + Oxaloacetate  (cytosol)
   Genes: k141_96_72

8. Citrate synthase, EC 2.3.3.1, 2.3.3.16, 2.3.3.3
   Acetyl-CoA + H2O + Oxaloacetate → Citrate + CoA + H+  (cytosol)
   Genes: k141_36_135

9. Aconitate hydratase, EC 4.2.1.3
   Citrate ⇌ Isocitrate  (cytosol)
   Genes: k141_36_137 or (k141_58_3 and k141_58_4)

10. Aconitase (half-reaction B, Isocitrate hydro-lyase), EC 4.2.1.3
   Cis-Aconitate + H2O ⇌ Isocitrate  (cytosol)
   Genes: k141_36_137

11. Isocitrate dehydrogenase (NADP), EC 1.1.1.42
   Isocitrate + NADP+ ⇌ 2-Oxoglutarate + CO2 + NADPH  (cytosol)
   Genes: k141_36_136

12. 2-Oxogluterate dehydrogenase, EC 1.2.1.52, 1.2.4.2, 1.8.1.4, 2.3.1.61
   2-Oxoglutarate + CoA + NAD+ → CO2 + NADH + Succinyl-CoA  (cytosol)
   Genes: k141_74_97 or k141_89_57 or (k141_13_31 and k141_74_97)

13. MNXR84838
   2-Oxoglutarate + CoA + 2 Oxidized ferredoxin → CO2 + 2 Reduced ferredoxin + H+ + Succinyl-CoA  (cytosol)
   Genes: k141_10_326 and k141_10_327

14. 2 oxoglutarate decarboxylase, EC 4.1.1.71
   2-Oxoglutarate + H+ → CO2 + Succinic semialdehyde  (cytosol)
   Genes: k141_63_38 or k141_94_61

15. Aconitase (half-reaction A, Citrate hydro-lyase), EC 4.2.1.3
   Citrate ⇌ Cis-Aconitate + H2O  (cytosol)
   Genes: k141_36_137

16. Succinate dehydrogenase, EC 1.3.5.1
   FADH2 + Fumarate → FAD + Succinate  (cytosol)
   Genes: k141_10_178 or k141_74_99

Subsystem: Citric Acid Cycle